Nwino SBML fbc format (chaplenf/microBiome-v2.1): Arginine and proline metabolism
Organism: an organism or community that the file does not name
26 reactions and 13 genes.
The model file names no subsystems; reactions are grouped by the subsystem or pathway that their identifiers have in BiGG, VMH, KEGG or MetaCyc, so a group may be only a fragment of its pathway.

reaction | equation | compartment | EC | gene rule | PMID
rxn00394: L-Arginine amidinohydrolase | H2O + L-Arginine → Ornithine + Urea | cytosol | 3.5.3.1 | - | -
rxn01461: L-Arginine:glycine amidinotransferase | L-Arginine + GABA ⇌ Ornithine + 4-Guanidinobutanoate | cytosol | 2.1.4.1 | - | -
rxn01636: N2-Acetyl-L-ornithine:L-glutamate N-acetyltransferase | L-Glutamate + N-Acetylornithine ⇌ Ornithine + N-Acetyl-L-glutamate | cytosol | 2.3.1.35 | peg__SBML_DOT__559 [peg_._559] | -
rxn01019: Carbamoyl-phosphate:L-ornithine carbamoyltransferase | Ornithine + Carbamoylphosphate → Phosphate + 2 H+ + Citrulline | cytosol | 2.1.3.3 | peg__SBML_DOT__205 [peg_._205] | -
rxn00467: L-Ornithine:2-oxo-acid aminotransferase | 2-Oxoglutarate + Ornithine ⇌ L-Glutamate + L-Glutamate5-semialdehyde | cytosol | 2.6.1.13 | peg__SBML_DOT__2416 [peg_._2416] or peg__SBML_DOT__2437 [peg_._2437] | -
rxn00192: Acetyl-CoA:L-glutamate N-acetyltransferase | Acetyl-CoA + L-Glutamate → CoA + H+ + N-Acetyl-L-glutamate | cytosol | 2.3.1.1 | peg__SBML_DOT__559 [peg_._559] | -
rxn01917: ATP:N-acetyl-L-glutamate 5-phosphotransferase | ATP + H+ + N-Acetyl-L-glutamate ⇌ ADP + n-acetylglutamyl-phosphate | cytosol | 2.7.2.8 | peg__SBML_DOT__3078 [peg_._3078] | -
rxn02465: N-Acetyl-L-glutamate-5-semialdehyde:NADP+ 5-oxidoreductase | NADPH + n-acetylglutamyl-phosphate → NADP + Phosphate + 2-Acetamido-5-oxopentanoate | cytosol | 1.2.1.38 | peg__SBML_DOT__1211 [peg_._1211] | -
rxn01637: N2-Acetyl-L-ornithine:2-oxoglutarate aminotransferase | 2-Oxoglutarate + N-Acetylornithine ⇌ L-Glutamate + 2-Acetamido-5-oxopentanoate | cytosol | 2.6.1.11 | peg__SBML_DOT__204 [peg_._204] or peg__SBML_DOT__2416 [peg_._2416] or peg__SBML_DOT__2437 [peg_._2437] | -
rxn00179: ATP:L-glutamate 5-phosphotransferase | ATP + L-Glutamate + H+ ⇌ ADP + L-Glutamyl 5-phosphate | cytosol | 2.7.2.11 | peg__SBML_DOT__135 [peg_._135] | -
rxn02373: L-Glutamate-5-semialdehyde:NADP+ 5-oxidoreductase (phosphorylationg) | NADPH + L-Glutamyl 5-phosphate → NADP + Phosphate + L-Glutamate5-semialdehyde | cytosol | 1.2.1.41 | peg__SBML_DOT__136 [peg_._136] | -
rxn02374: L-glutamate 5-semialdehyde dehydratase (spontaneous) | L-Glutamate5-semialdehyde → H2O + H+ + 1-Pyrroline-5-carboxylate | cytosol | - | none (spontaneous) | -
rxn09188: Proline dehydrogenase | FAD + L-Proline ⇌ FADH2 + 1-Pyrroline-5-carboxylate | cytosol | 1.5.99.8 | peg__SBML_DOT__3063 [peg_._3063] | -
rxn00183: L-Glutamate 5-semialdehyde:NAD+ oxidoreductase | H2O + NAD + L-Glutamate5-semialdehyde → NADH + L-Glutamate + 2 H+ | cytosol | 1.2.1.88, 1.5.1.12 | peg__SBML_DOT__3063 [peg_._3063] | -
rxn02944: N2-succinyl-L-ornithine:2-oxoglutarate 5-aminotransferase | 2-Oxoglutarate + N2-Succinyl-L-ornithine ⇌ L-Glutamate + N-Succinyl-L-glutamate 5-semialdehyde | cytosol | 2.6.1.13, 2.6.1.81 | peg__SBML_DOT__2416 [peg_._2416] or peg__SBML_DOT__2437 [peg_._2437] | -
rxn00470: L-Ornithine carboxy-lyase | Ornithine + H+ → CO2 + Putrescine | cytosol | 4.1.1.17 | peg__SBML_DOT__405 [peg_._405] | -
rxn00560: Urea:carbon-dioxide ligase (ADP-forming) | ATP + Urea + H2CO3 → ADP + Phosphate + H+ + Allophanate | cytosol | 6.3.4.6 | peg__SBML_DOT__1654 [peg_._1654] | -
rxn01374: Creatinine amidohydrolase | H2O + Creatinine ⇌ Creatine | cytosol | 3.5.2.10 | - | -
rxn01459: 4-Aminobutyraldehyde:NAD+ oxidoreductase | H2O + NADP + 4-Aminobutanal → NADPH + 2 H+ + GABA | cytosol | 1.2.1.3 | - | -
rxn01851: 4-aminobutanal:NAD+ 1-oxidoreductase | H2O + NAD + 4-Aminobutanal → NADH + 2 H+ + GABA | cytosol | 1.2.1.-, 1.2.1.19, 1.2.1.3 | - | -
rxn03424: L-erythro-4-Hydroxyglutamate:NAD+ oxidoreductase | H2O + NAD + L-4-Hydroxyglutamatesemialdehyde → NADH + 2 H+ + 4-Hydroxy-L-glutamate | cytosol | 1.5.1.12, 1.5.99.8 | - | -
rxn03072: L-1-Pyrroline-3-hydroxy-5-carboxylate:NADP+ oxidoreductase | 2 H2O + NADP + 3-Hydroxy-L-1-pyrroline-5-carboxylate ⇌ NADPH + H+ + 4-Hydroxy-L-glutamate | cytosol | 1.5.1.12 | - | -
rxn00931: L-Proline:NADP+ 5-oxidoreductase | NADP + L-Proline → NADPH + H+ + 1-Pyrroline-5-carboxylate | cytosol | 1.5.1.2 | peg__SBML_DOT__2414 [peg_._2414] | -
rxn02359: trans-4-Hydroxy-L-proline:NAD+ oxidoreductase | FAD + trans-4-Hydroxy-L-proline ⇌ FADH2 + 3-Hydroxy-L-1-pyrroline-5-carboxylate | cytosol | 1.5.-.- | peg__SBML_DOT__3063 [peg_._3063] | -
rxn00405: L-Arginine carboxy-lyase | L-Arginine + H+ → CO2 + Agmatine | cytosol | 4.1.1.19 | peg__SBML_DOT__405 [peg_._405] | -
rxn00929: L-Proline:NAD+ 5-oxidoreductase | NAD + L-Proline → NADH + H+ + 1-Pyrroline-5-carboxylate | cytosol | 1.5.1.2 | peg__SBML_DOT__2414 [peg_._2414] | -